Fatty acid activation (endoplasmic reticular) in Homo sapiens
Subsystem of m2GEM (ssbio/Alveolar-Macrophage), a genome-scale metabolic model of Homo sapiens. It holds 55 reactions and 10 genes.

1. MAR02942, EC 6.2.1.3
   ATP + CoA + lauric acid → AMP + lauroyl-CoA + PPi  (endoplasmic reticulum)
   Genes: ACSL4 or ACSBG1 or ACSL3 or ACSBG2 or SLC27A2 or ACSL1 or ACSL6 or ACSL5

2. MAR02943, EC 6.2.1.3
   ATP + CoA + tridecylic acid → AMP + PPi + tridecanoyl-CoA  (endoplasmic reticulum)
   Genes: ACSL4 or ACSBG1 or ACSL3 or ACSBG2 or SLC27A2 or ACSL1 or ACSL6 or ACSL5

3. MAR02944, EC 6.2.1.3
   ATP + CoA + myristic acid → AMP + myristoyl-CoA + PPi  (endoplasmic reticulum)
   Genes: ACSL4 or ACSBG1 or ACSL3 or ACSBG2 or SLC27A2 or ACSL1 or ACSL6 or ACSL5

4. MAR02945, EC 6.2.1.3
   ATP + CoA + physeteric acid → 5-tetradecenoyl-CoA + AMP + PPi  (endoplasmic reticulum)
   Genes: ACSL4 or ACSBG1 or ACSL3 or ACSBG2 or SLC27A2 or ACSL1 or ACSL6 or ACSL5

5. MAR02946, EC 6.2.1.3
   (9E)-tetradecenoic acid + ATP + CoA → (9E)-tetradecenoyl-CoA + AMP + PPi  (endoplasmic reticulum)
   Genes: ACSL4 or ACSBG1 or ACSL3 or ACSBG2 or SLC27A2 or ACSL1 or ACSL6 or ACSL5

6. MAR02947, EC 6.2.1.3
   (7Z)-tetradecenoic acid + ATP + CoA → (7Z)-tetradecenoyl-CoA + AMP + PPi  (endoplasmic reticulum)
   Genes: ACSL4 or ACSBG1 or ACSL3 or ACSBG2 or SLC27A2 or ACSL1 or ACSL6 or ACSL5

7. MAR02948, EC 6.2.1.3
   ATP + CoA + pentadecylic acid → AMP + pentadecanoyl-CoA + PPi  (endoplasmic reticulum)
   Genes: ACSL4 or ACSBG1 or ACSL3 or ACSBG2 or SLC27A2 or ACSL1 or ACSL6 or ACSL5

8. Palmitate:CoA ligase (AMP-forming), EC 6.2.1.3
   ATP + CoA + palmitate → AMP + palmitoyl-CoA + PPi  (endoplasmic reticulum)
   Genes: ACSL4 or ACSBG1 or ACSL3 or ACSBG2 or SLC27A2 or ACSL1 or ACSL6 or ACSL5
   Evidence: PMID 8584017, 10548543, 17379924, 17681178

9. MAR02951, EC 6.2.1.3
   7-palmitoleic acid + ATP + CoA → 7-hexadecenoyl-CoA + AMP + PPi  (endoplasmic reticulum)
   Genes: ACSL4 or ACSBG1 or ACSL3 or ACSBG2 or SLC27A2 or ACSL1 or ACSL6 or ACSL5

10. MAR02952, EC 6.2.1.3
   ATP + CoA + palmitolate → AMP + palmitoleoyl-CoA + PPi  (endoplasmic reticulum)
   Genes: ACSL4 or ACSBG1 or ACSL3 or ACSBG2 or SLC27A2 or ACSL1 or ACSL6 or ACSL5
   Evidence: PMID 8584017, 9784915, 10479480

11. MAR02954, EC 6.2.1.3
   ATP + CoA + margaric acid → AMP + heptadecanoyl-CoA + PPi  (endoplasmic reticulum)
   Genes: ACSL4 or ACSBG1 or ACSL3 or ACSBG2 or SLC27A2 or ACSL1 or ACSL6 or ACSL5

12. MAR02955, EC 6.2.1.3
   (10Z)-heptadecenoic acid + ATP + CoA → (10Z)-heptadecenoyl-CoA + AMP + PPi  (endoplasmic reticulum)
   Genes: ACSL4 or ACSBG1 or ACSL3 or ACSBG2 or SLC27A2 or ACSL1 or ACSL6 or ACSL5

13. MAR02956, EC 6.2.1.3
   9-heptadecylenic acid + ATP + CoA → 9-heptadecenoyl-CoA + AMP + PPi  (endoplasmic reticulum)
   Genes: ACSL4 or ACSBG1 or ACSL3 or ACSBG2 or SLC27A2 or ACSL1 or ACSL6 or ACSL5

14. MAR02957, EC 6.2.1.3
   ATP + CoA + stearate → AMP + PPi + stearoyl-CoA  (endoplasmic reticulum)
   Genes: ACSL4 or ACSBG1 or ACOT2 or ACSL3 or ACSBG2 or SLC27A2 or ACSL1 or ACSL6 or ACOT4 or ACSL5
   Evidence: PMID 8584017

15. MAR02959, EC 6.2.1.3
   ATP + CoA + oleate → AMP + oleoyl-CoA + PPi  (endoplasmic reticulum)
   Genes: ACSL4 or ACSBG1 or ACSL3 or ACSBG2 or SLC27A2 or ACSL1 or ACSL6 or ACSL5
   Evidence: PMID 8584017

16. MAR02961, EC 6.2.1.3
   ATP + CoA + elaidate → (9E)-octadecenoyl-CoA + AMP + PPi  (endoplasmic reticulum)
   Genes: ACSL4 or ACSBG1 or ACSL3 or ACSBG2 or SLC27A2 or ACSL1 or ACSL6 or ACSL5

17. MAR02962, EC 6.2.1.3
   (13Z)-octadecenoic acid + ATP + CoA → (13Z)-octadecenoyl-CoA + AMP + PPi  (endoplasmic reticulum)
   Genes: ACSL4 or ACSBG1 or ACSL3 or ACSBG2 or SLC27A2 or ACSL1 or ACSL6 or ACSL5

18. MAR02963, EC 6.2.1.3
   ATP + cis-vaccenic acid + CoA → AMP + cis-vaccenoyl-CoA + PPi  (endoplasmic reticulum)
   Genes: ACSL4 or ACSBG1 or ACSL3 or ACSBG2 or SLC27A2 or ACSL1 or ACSL6 or ACSL5

19. MAR02964, EC 6.2.1.3
   (6Z,9Z)-octadecadienoic acid + ATP + CoA → (6Z,9Z)-octadecadienoyl-CoA + AMP + PPi  (endoplasmic reticulum)
   Genes: ACSL4 or ACSBG1 or ACSL3 or ACSBG2 or SLC27A2 or ACSL1 or ACSL6 or ACSL5

20. MAR02965, EC 6.2.1.3
   ATP + CoA + nonadecylic acid → AMP + nonadecanoyl-CoA + PPi  (endoplasmic reticulum)
   Genes: ACSL4 or ACSBG1 or ACSL3 or ACSBG2 or SLC27A2 or ACSL1 or ACSL6 or ACSL5

21. MAR02966, EC 6.2.1.3
   ATP + CoA + eicosanoate → AMP + eicosanoyl-CoA + PPi  (endoplasmic reticulum)
   Genes: ACSL4 or ACSBG1 or ACSL3 or ACSBG2 or SLC27A2 or ACSL1 or ACSL6 or ACSL5

22. MAR02967, EC 6.2.1.3
   ATP + cis-gondoic acid + CoA → (11Z)-eicosenoyl-CoA + AMP + PPi  (endoplasmic reticulum)
   Genes: ACSL4 or ACSBG1 or ACSL3 or ACSBG2 or SLC27A2 or ACSL1 or ACSL6 or ACSL5

23. MAR02968, EC 6.2.1.3
   (13Z)-eicosenoic acid + ATP + CoA → (13Z)-eicosenoyl-CoA + AMP + PPi  (endoplasmic reticulum)
   Genes: ACSL4 or ACSBG1 or ACSL3 or ACSBG2 or SLC27A2 or ACSL1 or ACSL6 or ACSL5

24. MAR02969, EC 6.2.1.3
   9-eicosenoic acid + ATP + CoA → 9-eicosenoyl-CoA + AMP + PPi  (endoplasmic reticulum)
   Genes: ACSL4 or ACSBG1 or ACSL3 or ACSBG2 or SLC27A2 or ACSL1 or ACSL6 or ACSL5

25. MAR02970, EC 6.2.1.3
   8,11-eicosadienoic acid + ATP + CoA → (8Z,11Z)-eicosadienoyl-CoA + AMP + PPi  (endoplasmic reticulum)
   Genes: ACSL4 or ACSBG1 or ACSL3 or ACSBG2 or SLC27A2 or ACSL1 or ACSL6 or ACSL5

26. MAR02971, EC 6.2.1.3
   ATP + CoA + mead acid → (5Z,8Z,11Z)-eicosatrienoyl-CoA + AMP + PPi  (endoplasmic reticulum)
   Genes: ACSL4 or ACSBG1 or ACSL3 or ACSBG2 or SLC27A2 or ACSL1 or ACSL6 or ACSL5

27. MAR02972, EC 6.2.1.3
   ATP + CoA + heneicosanoic acid → AMP + heneicosanoyl-CoA + PPi  (endoplasmic reticulum)
   Genes: ACSL4 or ACSBG1 or ACSL3 or ACSBG2 or SLC27A2 or ACSL1 or ACSL6 or ACSL5

28. MAR02973, EC 6.2.1.3
   ATP + behenic acid + CoA → AMP + docosanoyl-CoA + PPi  (endoplasmic reticulum)
   Genes: ACSL4 or ACSBG1 or ACSL3 or ACSBG2 or SLC27A2 or ACSL1 or ACSL6 or ACSL5

29. MAR02974, EC 6.2.1.3
   ATP + cis-erucic acid + CoA → (13Z)-docosenoyl-CoA + AMP + PPi  (endoplasmic reticulum)
   Genes: ACSL4 or ACSBG1 or ACSL3 or ACSBG2 or SLC27A2 or ACSL1 or ACSL6 or ACSL5

30. MAR02975, EC 6.2.1.3
   ATP + cis-cetoleic acid + CoA → (11Z)-docosenoyl-CoA + AMP + PPi  (endoplasmic reticulum)
   Genes: ACSL4 or ACSBG1 or ACSL3 or ACSBG2 or SLC27A2 or ACSL1 or ACSL6 or ACSL5

31. MAR02976, EC 6.2.1.3
   ATP + CoA + tricosanoic acid → AMP + PPi + tricosanoyl-CoA  (endoplasmic reticulum)
   Genes: ACSL4 or ACSBG1 or ACSL3 or ACSBG2 or SLC27A2 or ACSL1 or ACSL6 or ACSL5

32. MAR02977, EC 6.2.1.3
   ATP + CoA + lignocerate → AMP + PPi + tetracosanoyl-CoA  (endoplasmic reticulum)
   Genes: ACSL4 or ACSBG1 or ACSL3 or ACSBG2 or SLC27A2 or ACSL1 or ACSL6 or ACSL5

33. MAR02978, EC 6.2.1.3
   ATP + CoA + nervonic acid → (15Z)-tetracosenoyl-CoA + AMP + PPi  (endoplasmic reticulum)
   Genes: ACSL4 or ACSBG1 or ACSL3 or ACSBG2 or SLC27A2 or ACSL1 or ACSL6 or ACSL5

34. MAR02979, EC 6.2.1.3
   ATP + cerotic acid + CoA → AMP + hexacosanoyl-CoA + PPi  (endoplasmic reticulum)
   Genes: ACSL4 or ACSBG1 or ACSL3 or ACSBG2 or SLC27A2 or ACSL1 or ACSL6 or ACSL5

35. MAR02980, EC 6.2.1.3
   ATP + CoA + ximenic acid → AMP + hexacosenoyl-CoA + PPi  (endoplasmic reticulum)
   Genes: ACSL4 or ACSBG1 or ACSL3 or ACSBG2 or SLC27A2 or ACSL1 or ACSL6 or ACSL5

36. MAR02981, EC 6.2.1.3
   ATP + CoA + linolenate → AMP + linolenoyl-CoA + PPi  (endoplasmic reticulum)
   Genes: ACSL4 or ACSBG1 or ACSL3 or ACSBG2 or SLC27A2 or ACSL1 or ACSL6 or ACSL5

37. MAR02982, EC 6.2.1.3
   ATP + CoA + stearidonic acid → (6Z,9Z,12Z,15Z)-octadecatetraenoyl-CoA + AMP + PPi  (endoplasmic reticulum)
   Genes: ACSL4 or ACSBG1 or ACSL3 or ACSBG2 or SLC27A2 or ACSL1 or ACSL6 or ACSL5

38. MAR02983, EC 6.2.1.3
   ATP + CoA + omega-3-arachidonic acid → (8Z,11Z,14Z,17Z)-eicosatetraenoyl-CoA + AMP + PPi  (endoplasmic reticulum)
   Genes: ACSL4 or ACSBG1 or ACSL3 or ACSBG2 or SLC27A2 or ACSL1 or ACSL6 or ACSL5

39. MAR02984, EC 6.2.1.3
   ATP + CoA + EPA → (5Z,8Z,11Z,14Z,17Z)-eicosapentaenoyl-CoA + AMP + PPi  (endoplasmic reticulum)
   Genes: ACSL4 or ACSBG1 or ACSL3 or ACSBG2 or SLC27A2 or ACSL1 or ACSL6 or ACSL5
   Evidence: PMID 10479480, 9784915

40. MAR02985, EC 6.2.1.3
   ATP + CoA + DPA → (7Z,10Z,13Z,16Z,19Z)-docosapentaenoyl-CoA + AMP + PPi  (endoplasmic reticulum)
   Genes: ACSL4 or ACSBG1 or ACSL3 or ACSBG2 or SLC27A2 or ACSL1 or ACSL6 or ACSL5

41. MAR02986, EC 6.2.1.3
   (9Z,12Z,15Z,18Z,21Z)-TPA + ATP + CoA → (9Z,12Z,15Z,18Z,21Z)-tetracosapentaenoyl-CoA + AMP + PPi  (endoplasmic reticulum)
   Genes: ACSL4 or ACSBG1 or ACSL3 or ACSBG2 or SLC27A2 or ACSL1 or ACSL6 or ACSL5

42. MAR02987, EC 6.2.1.3
   (6Z,9Z,12Z,15Z,18Z,21Z)-THA + ATP + CoA → (6Z,9Z,12Z,15Z,18Z,21Z)-tetracosahexaenoyl-CoA + AMP + PPi  (endoplasmic reticulum)
   Genes: ACSL4 or ACSBG1 or ACSL3 or ACSBG2 or SLC27A2 or ACSL1 or ACSL6 or ACSL5
   Evidence: PMID 9784915

43. MAR02988, EC 6.2.1.3
   ATP + CoA + DHA → (4Z,7Z,10Z,13Z,16Z,19Z)-docosahexaenoyl-CoA + AMP + PPi  (endoplasmic reticulum)
   Genes: ACSL4 or ACSBG1 or ACSL3 or ACSBG2 or SLC27A2 or ACSL1 or ACSL6 or ACSL5

44. MAR02989, EC 6.2.1.3
   (11Z,14Z,17Z)-eicosatrienoic acid + ATP + CoA → (11Z,14Z,17Z)-eicosatrienoyl-CoA + AMP + PPi  (endoplasmic reticulum)
   Genes: ACSL4 or ACSBG1 or ACSL3 or ACSBG2 or SLC27A2 or ACSL1 or ACSL6 or ACSL5

45. MAR02990, EC 6.2.1.3
   13,16,19-docosatrienoic acid + ATP + CoA → 13,16,19-docosatrienoyl-CoA + AMP + PPi  (endoplasmic reticulum)
   Genes: ACSL4 or ACSBG1 or ACSL3 or ACSBG2 or SLC27A2 or ACSL1 or ACSL6 or ACSL5

46. MAR02991, EC 6.2.1.3
   ATP + CoA + linoleate → AMP + linoleoyl-CoA + PPi  (endoplasmic reticulum)
   Genes: ACSL4 or ACSBG1 or ACSL3 or ACSBG2 or SLC27A2 or ACSL1 or ACSL6 or ACSL5
   Evidence: PMID 8584017

47. MAR02992, EC 6.2.1.3
   ATP + CoA + gamma-linolenate → AMP + gamma-linolenoyl-CoA + PPi  (endoplasmic reticulum)
   Genes: ACSL4 or ACSBG1 or ACSL3 or ACSBG2 or SLC27A2 or ACSL1 or ACSL6 or ACSL5
   Evidence: PMID 8584017

48. MAR02994, EC 6.2.1.3
   ATP + CoA + dihomo-gamma-linolenate → AMP + dihomo-gamma-linolenoyl-CoA + PPi  (endoplasmic reticulum)
   Genes: ACSL4 or ACSBG1 or ACSL3 or ACSBG2 or SLC27A2 or ACSL1 or ACSL6 or ACSL5

49. Arachidonate:CoA ligase (AMP-forming), EC 6.2.1.3
   arachidonate + ATP + CoA → AMP + arachidonyl-CoA + PPi  (endoplasmic reticulum)
   Genes: ACSL4 or ACSBG1 or ACSL3 or ACSBG2 or SLC27A2 or ACSL1 or ACSL6 or ACSL5
   Evidence: PMID 8584017, 12525535, 11889465

50. MAR02998, EC 6.2.1.3
   adrenic acid + ATP + CoA → (7Z,10Z,13Z,16Z)-docosatetraenoyl-CoA + AMP + PPi  (endoplasmic reticulum)
   Genes: ACSL4 or ACSBG1 or ACSL3 or ACSBG2 or SLC27A2 or ACSL1 or ACSL6 or ACSL5

51. MAR02999, EC 6.2.1.3
   (9Z,12Z,15Z,18Z)-TTA + ATP + CoA → (9Z,12Z,15Z,18Z)-tetracosatetraenoyl-CoA + AMP + PPi  (endoplasmic reticulum)
   Genes: ACSL4 or ACSBG1 or ACSL3 or ACSBG2 or SLC27A2 or ACSL1 or ACSL6 or ACSL5

52. MAR03000, EC 6.2.1.3
   (6Z,9Z,12Z,15Z,18Z)-TPA + ATP + CoA → (6Z,9Z,12Z,15Z,18Z)-tetracosapentaenoyl-CoA + AMP + PPi  (endoplasmic reticulum)
   Genes: ACSL4 or ACSBG1 or ACSL3 or ACSBG2 or SLC27A2 or ACSL1 or ACSL6 or ACSL5
   Evidence: PMID 10479480, 9784915

53. MAR03001, EC 6.2.1.3
   (4Z,7Z,10Z,13Z,16Z)-DPA + ATP + CoA → (4Z,7Z,10Z,13Z,16Z)-docosapentaenoyl-CoA + AMP + PPi  (endoplasmic reticulum)
   Genes: ACSL4 or ACSBG1 or ACSL3 or ACSBG2 or SLC27A2 or ACSL1 or ACSL6 or ACSL5

54. MAR03002, EC 6.2.1.3
   (11Z,14Z)-eicosadienoic acid + ATP + CoA → (11Z,14Z)-eicosadienoyl-CoA + AMP + PPi  (endoplasmic reticulum)
   Genes: ACSL4 or ACSBG1 or ACSL3 or ACSBG2 or SLC27A2 or ACSL1 or ACSL6 or ACSL5

55. MAR03003, EC 6.2.1.3
   (13Z,16Z)-docosadienoic acid + ATP + CoA → (13Z,16Z)-docosadienoyl-CoA + AMP + PPi  (endoplasmic reticulum)
   Genes: ACSL4 or ACSBG1 or ACSL3 or ACSBG2 or SLC27A2 or ACSL1 or ACSL6 or ACSL5